# De Novo Triacylglycerol Biosynthesis TG(18:0/22:4(7Z,10Z,13Z,16Z)/24:1(15Z)) (SMP0018682, PW019557)

Organism: Homo sapiens
Category: Metabolic

## Reactions and transport
1. NADH + Dihydroxyacetone phosphate + Hydrogen Ion => NAD + Glycerol 3-phosphate; catalysed by Glycerol-3-phosphate dehydrogenase [NAD(+)], cytoplasmic (GPD1)
2. Stearoyl-CoA + Glycerol 3-phosphate => Coenzyme A + LPA(18:0/0:0); catalysed by Glycerol-3-phosphate acyltransferase 1, mitochondrial (GPAM)
3. LPA(18:0/0:0) + Adrenoyl-CoA => Coenzyme A + PA(18:0/22:4(7Z,10Z,13Z,16Z)); catalysed by 1-acyl-sn-glycerol-3-phosphate acyltransferase alpha (AGPAT1)
4. Water + PA(18:0/22:4(7Z,10Z,13Z,16Z)) => DG(18:0/22:4(7Z,10Z,13Z,16Z)/0:0) + Phosphate; catalysed by Phosphatidate phosphatase LPIN1 (LPIN1)
5. Nervonoyl-CoA + DG(18:0/22:4(7Z,10Z,13Z,16Z)/0:0) => Coenzyme A + TG(18:0/22:4(7Z,10Z,13Z,16Z)/24:1(15Z)); catalysed by Diacylglycerol O-acyltransferase 1 (DGAT1)

## Linked pathways
Glycolysis via Dihydroxyacetone phosphate

## Proteins
Glycerol-3-phosphate acyltransferase 1, mitochondrial (GPAM, Q9HCL2); Glycerol-3-phosphate dehydrogenase [NAD(+)], cytoplasmic (GPD1, P21695); 1-acyl-sn-glycerol-3-phosphate acyltransferase alpha (AGPAT1, Q99943); Diacylglycerol O-acyltransferase 1 (DGAT1, O75907); Phosphatidate phosphatase LPIN1 (LPIN1, Q14693)

## Metabolites
Adrenoyl-CoA; Coenzyme A; DG(18:0/22:4(7Z,10Z,13Z,16Z)/0:0); Dihydroxyacetone phosphate; Glycerol 3-phosphate; Hydrogen Ion; LPA(18:0/0:0); NAD; NADH; Nervonoyl-CoA; PA(18:0/22:4(7Z,10Z,13Z,16Z)); Phosphate; Stearoyl-CoA; TG(18:0/22:4(7Z,10Z,13Z,16Z)/24:1(15Z)); Water

## Description
A triglyceride (TG, triacylglycerol, TAG, or triacylglyceride) is an ester derived from glycerol and three fatty acids. Triglycerides are the main constituents of body fat in humans and other animals, as well as vegetable fat. They are also present in the blood to enable the bidirectional transference of adipose fat and blood glucose from the liver, and are a major component of human skin oils. (Wikipedia) De novo biosynthesis of triglycerides is also known as the phosphatidic acid pathway, and it is mainly associated with the liver and adipose tissue. All membrane-localized enzymes are coloured dark green in the image. First, dihydroxyacetone phosphate (or glycerone phosphate) from glycolysis is used by the cytosolic enzyme glycerol-3-phosphate dehydrogenase [NAD(+)] to synthesize sn-glycerol 3-phosphate. Second, the mitochondrial outer membrane enzyme glycerol-3-phosphate acyltransferase esterifies an acyl-group to the sn-1 position of sn-glycerol 3-phosphate to form 1-acyl-sn-glycerol 3-phosphate (lysophosphatidic acid or LPA). The next three steps are localized to the endoplasmic reticulum membrane. The enzyme 1-acyl-sn-glycerol-3-phosphate acyltransferase converts LPA into phosphatidic acid (1,2-diacyl-sn-glycerol 3-phosphate) by esterifying an acyl-group to the sn-2 position of the glycerol backbone. Next, magnesium-dependent phosphatidate phosphatase catalyzes the conversion of phosphatidic acid into diacylglycerol. Last, the enzyme diacylglycerol O-acyltransferase synthesizes triacylglycerol from diacylglycerol and a fatty acyl-CoA.

## References
PMID 18238778, PMID 21873652, PMID 16214399, PMID 8944226, PMID 24549054, PMID 7772607, PMID 14702039, PMID 17974005